Pathway: Inositol phosphate metabolism - Asticcacaulis sp. DW145
KEGG pathway astd00562
Organism: Asticcacaulis sp. DW145 (Prokaryotes > Bacteria > Alphaproteobacteria > Asticcacaulis)
The steps and any description are KEGG's general ones. This genome's genes are matched to them by orthology.
Only part of this genome's gene assignments is listed here.
Class: Metabolism > Carbohydrate metabolism

Reactions:
  myo-Inositol <=> 2,4,6/3,5-Pentahydroxycyclohexanone. myo-Inositol + NAD+ <=> 2,4,6/3,5-Pentahydroxycyclohexanone + NADH + H+ (R01183, EC 1.1.1.18). Catalysed by myo-inositol 2-dehydrogenase / D-chiro-inositol 1-dehydrogenase: iolG (ATDW_33910).
  2,4,6/3,5-Pentahydroxycyclohexanone <=> 3D-3,5/4-Trihydroxycyclohexane-1,2-dione. 2,4,6/3,5-Pentahydroxycyclohexanone <=> 3D-3,5/4-Trihydroxycyclohexane-1,2-dione + H2O (R02782, EC 4.2.1.44). Catalysed by inosose dehydratase: iolE (ATDW_33870).
  2-Deoxy-5-keto-D-gluconic acid => 2-Deoxy-5-keto-D-gluconic acid 6-phosphate. 2-Deoxy-5-keto-D-gluconic acid + ATP <=> 2-Deoxy-5-keto-D-gluconic acid 6-phosphate + ADP (R05661, EC 2.7.1.92). Catalysed by 5-dehydro-2-deoxygluconokinase: iolC (ATDW_33890).
  Glycerone phosphate => D-Glyceraldehyde 3-phosphate. D-Glyceraldehyde 3-phosphate <=> Glycerone phosphate (R01015, EC 5.3.1.1). Catalysed by triosephosphate isomerase (TIM): tpiA (ATDW_29000).
  1D-chiro-Inositol <=> 1-Keto-D-chiro-inositol. 1D-chiro-Inositol + NAD+ <=> 1-Keto-D-chiro-inositol + NADH + H+ (R09951, EC 1.1.1.369). Catalysed by myo-inositol 2-dehydrogenase / D-chiro-inositol 1-dehydrogenase: iolG.
